Purine metabolism in Wolinella succinogenes DSM 1740
Subsystem of KBase model GCF_000196135.1, a genome-scale metabolic model of Wolinella succinogenes DSM 1740. It holds 35 reactions and 27 genes.
The model file names no subsystems; reactions are grouped by the subsystem or pathway that their identifiers have in BiGG, VMH, KEGG or MetaCyc, so a group may be only a fragment of its pathway.

1. guanosine-3',5'-bis(diphosphate) 3'-diphosphohydrolase, EC 3.1.7.2
   H2O + Guanosine 3',5'-bis(diphosphate) -> PPi + GDP  (cytosol)
   Genes: WS_RS01190

2. ATP:AMP phosphotransferase, EC 2.7.4.3
   ATP + AMP + H+ <-> 2 ADP  (cytosol)
   Genes: WS_RS08390

3. 1-(5-Phospho-D-ribosyl)-5-amino-4-imidazolecarboxylate carboxy-lyase, EC 4.1.1.21
   H+ + 5'-Phosphoribosyl-4-carboxy-5-aminoimidazole -> CO2 + AIR  (cytosol)
   Genes: WS_RS10010 or WS_RS10010

4. 2-(Formamido)-N1-(5-phosphoribosyl)acetamidine cyclo-ligase (ADP-forming), EC 6.3.3.1
   ATP + 5'-Phosphoribosylformylglycinamidine <-> ADP + Phosphate + H+ + AIR  (cytosol)
   Genes: WS_RS10200

5. 2'-Deoxyguanosine 5'-triphosphate:oxydized-thioredoxin 2'-oxidoreductase, EC 1.17.4.2
   GTP + trdrd -> H2O + dGTP + trdox  (cytosol)
   Genes: WS_RS03320

6. ATP:dGDP phosphotransferase, EC 2.7.4.6
   ATP + dGDP <-> ADP + dGTP  (cytosol)
   Genes: WS_RS09365

7. rxn04457
   5-Hydroxy-2-oxo-4-ureido-2,5-dihydro-1H-imidazole-5-carboxylate -> CO2 + (R)-Allantoin  (cytosol)

8. AMP:diphosphate phospho-D-ribosyltransferase, EC 2.4.2.7, 2.4.2.8
   PRPP + Adenine -> PPi + AMP + H+  (cytosol)
   Genes: WS_RS06445

9. 5-phosphoribosylamine:diphosphate phospho-alpha-D-ribosyltransferase (glutamate-amidating), EC 2.4.2.14
   H2O + L-Glutamine + PRPP -> PPi + L-Glutamate + H+ + 5-Phosphoribosylamine  (cytosol)
   Genes: WS_RS02235

10. 5-Phospho-D-ribosylamine:glycine ligase (ADP-forming), EC 6.3.4.13
   ATP + Glycine + 5-Phosphoribosylamine -> ADP + Phosphate + H+ + GAR  (cytosol)
   Genes: WS_RS04270

11. 10-Formyltetrahydrofolate:5'-phosphoribosylglycinamide formyltransferase, EC 2.1.2.2
   10-Formyltetrahydrofolate + GAR <-> H+ + Tetrahydrofolate + N-Formyl-GAR  (cytosol)
   Genes: WS_RS05045

12. 10-Formyltetrahydrofolate:5'-phosphoribosyl-5-amino-4-imidazolecarboxamide formyltransferase, EC 2.1.2.3
   10-Formyltetrahydrofolate + AICAR <-> Tetrahydrofolate + FAICAR  (cytosol)
   Genes: WS_RS08855

13. IMP 1,2-hydrolase (decyclizing), EC 2.1.2.3, 3.5.4.10
   H2O + IMP <-> FAICAR  (cytosol)
   Genes: WS_RS08855

14. 5'-Phosphoribosylformylglycinamide:L-glutamine amido-ligase (ADP-forming), EC 6.3.5.3
   H2O + ATP + L-Glutamine + N-Formyl-GAR -> ADP + Phosphate + L-Glutamate + H+ + 5'-Phosphoribosylformylglycinamidine  (cytosol)
   Genes: WS_RS03970 and WS_RS02955 and WS_RS02960

15. ATP:GDP phosphotransferase, EC 2.7.4.6
   ATP + GDP <-> ADP + GTP  (cytosol)
   Genes: WS_RS09365

16. IMP:L-aspartate ligase (GDP-forming), EC 6.3.4.4
   GTP + L-Aspartate + IMP -> Phosphate + GDP + 2 H+ + Adenylosuccinate  (cytosol)
   Genes: WS_RS09695

17. N6-(1,2-dicarboxyethyl)AMP AMP-lyase (fumarate-forming), EC 4.3.2.2
   Adenylosuccinate <-> AMP + Fumarate  (cytosol)
   Genes: WS_RS02050

18. 1-(5'-Phosphoribosyl)-5-amino-4-(N-succinocarboxamide)-imidazole AMP-lyase, EC 4.3.2.2
   SAICAR <-> H+ + Fumarate + AICAR  (cytosol)
   Genes: WS_RS02050

19. ATP:(d)GMP phosphotransferase, EC 2.7.4.12, 2.7.4.8
   ATP + H+ + dGMP <-> ADP + dGDP  (cytosol)
   Genes: WS_RS00955

20. 1-(5-Phosphoribosyl)-5-amino-4-carboxyimidazole:L-aspartate ligase (ADP-forming), EC 6.3.2.6
   ATP + L-Aspartate + 5'-Phosphoribosyl-4-carboxy-5-aminoimidazole -> ADP + Phosphate + H+ + SAICAR  (cytosol)
   Genes: WS_RS02965

21. ATP:IDP phosphotransferase, EC 2.7.4.6
   ATP + IDP <-> ADP + ITP  (cytosol)
   Genes: WS_RS09365

22. 2'-Deoxyadenosine 5'-diphosphate:oxidized-thioredoxin 2'-oxidoreductase, EC 1.17.4.1
   ADP + trdrd -> H2O + dADP + trdox  (cytosol)
   Genes: WS_RS02070 or WS_RS08300

23. ATP:dAMP phosphotransferase, EC 2.7.4.11, 2.7.4.3
   ATP + H+ + dAMP <-> ADP + dADP  (cytosol)
   Genes: WS_RS08390

24. ATP:dADP phosphotransferase, EC 2.7.4.6
   ATP + dADP <-> ADP + dATP  (cytosol)
   Genes: WS_RS09365

25. ATP:sulfate adenylyltransferase, EC 2.7.7.4
   ATP + Sulfate <-> PPi + APS  (cytosol)
   Genes: WS_RS09110 or WS_RS04855 or WS_RS04850

26. ATP:adenylylsulfate 3'-phosphotransferase, EC 2.7.1.25
   ATP + APS <-> ADP + 3-phosphoadenylylsulfate + H+  (cytosol)
   Genes: WS_RS10280

27. ATP:GTP 3'-diphosphotransferase, EC 2.7.6.5
   ATP + GTP <-> AMP + 2 H+ + Guanosine 5'-triphosphate,3'-diphosphate  (cytosol)
   Genes: WS_RS01190

28. ATP diphosphate-lyase (cyclizing; 3',5'-cyclic-AMP-forming), EC 4.6.1.1
   ATP -> PPi + H+ + cAMP  (cytosol)
   Genes: WS_RS07690 or WS_RS07690

29. IMP:NAD+ oxidoreductase, EC 1.1.1.205
   H2O + NAD + IMP <-> NADH + H+ + XMP  (cytosol)
   Genes: WS_RS08905

30. Xanthosine-5'-phosphate:ammonia ligase (AMP-forming), EC 6.3.4.1, 6.3.5.2
   ATP + NH3 + XMP -> PPi + AMP + 3 H+ + GMP  (cytosol)

31. ATP:GMP phosphotransferase, EC 2.7.4.8
   ATP + H+ + GMP <-> ADP + GDP  (cytosol)
   Genes: WS_RS00955

32. 2'-Deoxyguanosine 5'-diphosphate:oxidized-thioredoxin 2'-oxidoreductase, EC 1.17.4.1
   GDP + trdrd -> H2O + dGDP + trdox  (cytosol)
   Genes: WS_RS02070 or WS_RS08300

33. Deoxyadenosine aminohydrolase, EC 3.5.4.4
   H2O + H+ + Deoxyadenosine -> NH3 + Deoxyinosine  (cytosol)
   Genes: WS_RS03550

34. Adenosine aminohydrolase, EC 3.5.4.4
   H2O + H+ + Adenosine -> NH3 + Inosine  (cytosol)
   Genes: WS_RS03550

35. 2'-Deoxyadenosine 5'-triphosphate:oxydized-thioredoxin 2'-oxidoreductase, EC 1.17.4.2
   ATP + trdrd -> H2O + dATP + trdox  (cytosol)
   Genes: WS_RS03320

Genes: WS_RS02050, WS_RS10280, WS_RS01190, WS_RS08390, WS_RS10010, WS_RS03320, WS_RS06445, WS_RS02235, WS_RS09365, WS_RS09695, WS_RS00955, WS_RS02965, WS_RS08855, WS_RS04270, WS_RS02070, WS_RS08300, WS_RS09110, WS_RS04855, WS_RS04850, WS_RS07690, WS_RS10200, WS_RS08905, WS_RS03970, WS_RS02955, WS_RS02960, WS_RS05045, WS_RS03550